AGORA2 Bacillus cereus 03BB108: Glutathione metabolism
Organism: Bacillus cereus 03BB108
9 reactions and 15 genes.

- L-cysteinylglycine + H2O -> L-cysteine + Glycine in the cytosol. Alanyl Aminopeptidase (Cys-Gly) (EC 3.4.11.1, 3.4.11.2, 3.4.11.23, 3.4.13.-, 3.4.13.18), encoded by (AK40_RS23945 or AK40_RS04990 or WP_000628423.1 or AK40_RS25345) or AK40_RS21695 or (AK40_RS17825 or AK40_RS16165) or AK40_RS09365.
- ATP + L-cysteine + L-glutamate -> ADP + gamma-L-Glutamyl-L-cysteine + H+ + phosphate in the cytosol. Gamma-Glutamylcysteine Synthetase (EC 6.3.2.2), no gene assigned.
- ATP + gamma-L-Glutamyl-L-cysteine + Glycine -> ADP + Reduced glutathione + H+ + phosphate in the cytosol. Glutathione Synthetase (EC 6.3.2.3), no gene assigned.
- CoA + Reduced glutathione + NADP+ <-> CoA-glutathione + NADPH in the cytosol. glutathione:NADP+ oxidoreductase (CoA-acylating), encoded by AK40_RS28650 or WP_000087566.1.
- 15(S)-HPETE(1-) + 2 Reduced glutathione <-> Oxidized glutathione + H2O + (15S)-15-Hydroxy-5,8,11-cis-13-trans-eicosatetraenoate in the cytosol. Glutathione: 15-HPETE oxidoreductase, encoded by WP_000219438.1.
- 2 Reduced glutathione + Hydrogen peroxide -> Oxidized glutathione + 2 H2O in the cytosol. Glutathione Peroxidase (EC 1.11.1.9), encoded by WP_000219438.1 or WP_000219438.1.
- 5-oxoprolinate + ATP + 2 H2O -> ADP + L-glutamate + H+ + phosphate in the cytosol. 5-Oxoproline Amidohydrolase (ATP-Hydrolysing) (Ir) (EC 3.5.2.9), encoded by WP_001209826.1 or AK40_RS24010.
- L-cysteinylglycine + L-glutamate -> Reduced glutathione + H2O in the cytosol. Gamma-glutamyltransferase (EC 2.3.2.2), no gene assigned.
- N1,N8-Bis(glutathionyl)spermidine + Hydroperoxide <-> H2O + ROH + Trypanothione disulfide in the cytosol. trypanothione:hydroperoxide oxidoreductase, encoded by WP_000924422.1 or WP_000259037.1.

Genes: AK40_RS23945, AK40_RS04990, WP_000628423.1, AK40_RS25345, AK40_RS21695, AK40_RS17825, AK40_RS16165, AK40_RS09365, AK40_RS28650, WP_000087566.1, WP_000219438.1, WP_001209826.1, AK40_RS24010, WP_000924422.1, WP_000259037.1